One subsystem of metaCycRxns (SysBioChalmers/RAVEN), a genome-scale metabolic model of an organism or community that the file does not name: 5 reactions.

1. L-Ascorbate:hydrogen-peroxide oxidoreductase, EC 1.11.1.11
   L-Ascorbate + H2O2 + H+ => Dehydroascorbate + 2 H2O

2. RXN-12862
   Dehydroascorbate + H2O => dehydroascorbate (bicyclic form)
   Evidence: PMID 21846329

3. dehydroascorbate hydrolase
   dehydroascorbate (bicyclic form) => 2,3-Dioxo-L-gulonate + H+
   Evidence: PMID 13926592

4. RXN-12870
   2,3-Dioxo-L-gulonate => (4R,5S)-3,4-dihydroxy-5-(hydroxymethyl)-2-oxooxolane-3-carboxylate
   Evidence: PMID 21846329

5. RXN-12871
   (4R,5S)-3,4-dihydroxy-5-(hydroxymethyl)-2-oxooxolane-3-carboxylate + H2O => 2-carboxy-L-threo-pentonate + H+
   Evidence: PMID 21846329

Subsystem: L-ascorbate degradation V